blankName (saracardoso/Metabolic_Models): Inositol phosphate metabolism
Organism: Homo sapiens
87 reactions and 108 genes.

1. MAR07654, EC 2.7.4.21
   5-pp-inspP5 + H2O => H+ + myo-inositol-hexakisphosphate + Pi  (nucleus)
   Genes: IP6K2 or PPIP5K2 or IP6K3 or PPIP5K1 or IP6K1
   KEGG R05779; MetaNetX MNXR103044 Closed in the default model.

2. MAR08800, EC 2.7.1.151
   1D-myo-inositol-1,3,4,6-tetrakisphosphate + ATP => 1D-myo-inositol-1,3,4,5,6-pentakisphosphate + ADP + H+  (nucleus)
   Genes: IPMK
   KEGG R03478; MetaNetX MNXR100888

3. MAR08836, EC 2.7.4.21
   1D-myo-inositol-bisdiphosphate-tetrakisphosphate + 2 H2O => 1D-myo-inositol-1,3,4,5,6-pentakisphosphate + H+ + Pi + PPi  (nucleus)
   Genes: IP6K2 or PPIP5K2 or IP6K3 or PPIP5K1 or IP6K1
   MetaNetX MNXR101556 Closed in the default model.

4. MAR00663, EC 3.1.4.11
   H2O + PI pool => 1,2-diacylglycerol-LD-PI pool + H+ + inositol-1-phosphate  (cytosol)
   Genes: PLCB4 or PLCH1 or PLCD4 or PLCL1 or PLCG1 or PLCB2 or PLCE1 or PLCZ1 or PLCH2 or PLCB3 or PLCL2 or PLCD3 or PLCB1 or PLCD1 or PLCG2 or PLCXD2
   Evidence: PMID 11509606, 7356635
   MetaNetX MNXR102851 Closed in the default model.

5. MAR04308, EC 5.5.1.4
   inositol-1-phosphate => glucose-6-phosphate  (cytosol)
   Genes: ISYNA1
   Evidence: PMID 12941308
   KEGG R00840; MetaNetX MNXR101571

6. MAR06572, EC 5.5.1.4
   glucose-6-phosphate => 1D-myo-inositol-3-phosphate  (cytosol)
   Genes: ISYNA1
   KEGG R07324; MetaNetX MNXR101575 Closed in the default model.

7. MAR06571, EC 3.1.3.25
   1D-myo-inositol-3-phosphate + H2O => inositol + Pi  (cytosol)
   Genes: BPNT2 or IMPA1 or IMPA2
   KEGG R01187; MetaNetX MNXR101574

8. MAR06539, EC 1.13.99.1
   inositol + O2 => glucuronate + H+ + H2O  (cytosol)
   Genes: MIOX
   Evidence: PMID 15504367, 2226462, 6822903
   Rhea 23697, 23696; KEGG R01184; MetaNetX MNXR100839 Closed in the default model.

9. MAR06540, EC 3.1.3.25
   H2O + inositol-1-phosphate => inositol + Pi  (cytosol)
   Genes: BPNT2 or IMPA1 or IMPA2
   Evidence: PMID 1319157, 2829849, 2906139, 2999094
   KEGG R01185; MetaNetX MNXR101570 Closed in the default model.

10. MAR06542, EC 2.7.1.137
   ATP + PI pool => 1-phosphatidyl-1D-myo-inositol-3-phosphate + ADP + H+  (cytosol)
   Genes: PIK3C3
   KEGG R03362

11. MAR06543, EC 3.1.3.64
   1-phosphatidyl-1D-myo-inositol-3-phosphate + H2O => PI pool + Pi  (cytosol)
   Genes: MTMR12 or MTM1
   Evidence: PMID 7556092
   KEGG R03363; MetaNetX MNXR102704

12. MAR06546, EC 2.7.1.67
   ATP + PI pool => 1-phosphatidyl-1D-myo-inositol-4-phosphate + ADP + H+  (cytosol)
   Genes: PI4K2B or PI4KB or PI4K2A or PI4KA
   Evidence: PMID 7556092
   KEGG R03361; MetaNetX MNXR102763, MNXR102843

13. MAR06547, EC 3.1.3.-
   1-phosphatidyl-1D-myo-inositol-4-phosphate + H2O => PI pool + Pi  (cytosol)
   Genes: MTMR7 or PHPT1 or MTMR1 or MTMR2 or MTMR8 or TNS2 or NT5DC3 or FIG4 or PLPPR5 or NT5C or SGPP1 or CTDSPL2 or PTPRQ or MTMR6 or DUSP11 or PTPDC1 or PLPP7 or SGPP2 or MTMR14 or INPPL1 or PMPCA or INPP5F or NT5M or PLPP6 or SACM1L or MDP1
   Evidence: PMID 7556092
   KEGG R03361; MetaNetX MNXR102763, MNXR102843 Closed in the default model.

14. MAR06579, EC 2.7.1.68
   ATP + PI pool => 1-phosphatidyl-1D-myo-inositol-5-phosphate + ADP + H+  (cytosol)
   Genes: PIP5K1B or PIP5K1A or PIP5KL1 or PIP5K1C
   Evidence: PMID 9211928, 10231032, 11493657, 10358929

15. MAR06554, EC 2.7.1.149
   1-phosphatidyl-1D-myo-inositol-5-phosphate + ATP => ADP + H+ + phosphatidylinositol-4,5-bisphosphate  (cytosol)
   Genes: PIP4K2A or PIP4K2C or PIP4K2B
   Evidence: PMID 9356448, 7567999, 11756679, 9295334, 7567999, 11756679, 9356448, 7556092
   KEGG R05803; MetaNetX MNXR102819

16. MAR06552, EC 3.1.3.36
   H2O + phosphatidylinositol-4,5-bisphosphate => 1-phosphatidyl-1D-myo-inositol-4-phosphate + Pi  (cytosol)
   Genes: SYNJ2 or OCRL or INPP5E or SYNJ1 or INPP5B
   KEGG R04404; MetaNetX MNXR102726 Closed in the default model.

17. MAR06548, EC 2.7.1.154
   1-phosphatidyl-1D-myo-inositol-4-phosphate + ATP => 1-phosphatidyl-1D-myo-inositol-3,4-bisphosphate + ADP + H+  (cytosol)
   Genes: (PIK3C2A and PIK3C2B) or PIK3C2G or PIK3R5
   KEGG R05795; MetaNetX MNXR102762

18. MAR06549, EC 3.1.3.66
   1-phosphatidyl-1D-myo-inositol-3,4-bisphosphate + H2O => 1-phosphatidyl-1D-myo-inositol-3-phosphate + Pi  (cytosol)
   Genes: INPP4A or INPP4B
   KEGG R07299; MetaNetX MNXR102682

19. MAR06544, EC 2.7.1.150
   1-phosphatidyl-1D-myo-inositol-3-phosphate + ATP => 1-phosphatidyl-myo-inositol-3,5-bisphosphate + ADP + H+  (cytosol)
   Genes: PIKFYVE
   Evidence: PMID 9211928, 10231032, 11493657, 10358929
   KEGG R05802; MetaNetX MNXR102711

20. MAR06545, EC 3.1.3.-
   1-phosphatidyl-myo-inositol-3,5-bisphosphate + H2O => 1-phosphatidyl-1D-myo-inositol-3-phosphate + Pi  (cytosol)
   Genes: MTMR7 or PHPT1 or MTMR1 or MTMR2 or MTMR8 or TNS2 or NT5DC3 or FIG4 or PLPPR5 or NT5C or SGPP1 or CTDSPL2 or PTPRQ or MTMR6 or DUSP11 or PTPDC1 or PLPP7 or SGPP2 or MTMR14 or INPPL1 or PMPCA or INPP5F or ASB12 or NT5M or PLPP6 or SACM1L or MDP1

21. MAR08813, EC 2.7.1.68
   1-phosphatidyl-1D-myo-inositol-3-phosphate + ATP => 1-phosphatidyl-1D-myo-inositol-3,4-bisphosphate + ADP + H+  (cytosol)
   Genes: PIP5K1B or PIP5K1A or PIP5KL1 or PIP5K1C
   MetaNetX MNXR102706 Closed in the default model.

22. MAR06550, EC 3.1.3.67
   1-phosphatidyl-1D-myo-inositol-3,4-bisphosphate + H2O => 1-phosphatidyl-1D-myo-inositol-4-phosphate + Pi  (cytosol)
   Genes: TPTE2 or PTEN
   KEGG R06875

23. MAR06551, EC 2.7.1.68
   1-phosphatidyl-1D-myo-inositol-4-phosphate + ATP => ADP + H+ + phosphatidylinositol-4,5-bisphosphate  (cytosol)
   Genes: PIP5K1B or PIP5K1A or PIP5KL1 or PIP5K1C
   KEGG R03469; MetaNetX MNXR102789 Closed in the default model.

24. MAR06553, EC 3.1.3.78
   H2O + phosphatidylinositol-4,5-bisphosphate => 1-phosphatidyl-1D-myo-inositol-5-phosphate + Pi  (cytosol)
   Genes: PIP4P2 or PIP4P1
   KEGG R08981 Closed in the default model.

25. MAR06583, EC 3.1.3.67
   1-phosphatidyl-1D-myo-inositol-5-phosphate + H2O => PI pool + Pi  (cytosol)
   Genes: TPTE2 or PTEN
   Evidence: PMID 7556092, 9367831

26. MAR06587, EC 2.7.1.137
   1-phosphatidyl-1D-myo-inositol-5-phosphate + ATP => 1-phosphatidyl-myo-inositol-3,5-bisphosphate + ADP + H+  (cytosol)
   Genes: PIK3C3
   Evidence: PMID 9211928, 9043658, 11493657, 10358929

27. MAR08824, EC 2.7.1.137
   1-phosphatidyl-1D-myo-inositol-5-phosphate + ATP => ADP + H+ + phosphatidylinositol-3,5-bisphosphate  (cytosol)
   Genes: PIK3C3
   MetaNetX MNXR102816

28. MAR06591, EC 3.1.3.-
   H2O + phosphatidylinositol-3,5-bisphosphate => 1-phosphatidyl-1D-myo-inositol-5-phosphate + Pi  (cytosol)
   Genes: MTMR7 or PHPT1 or MTMR1 or MTMR2 or MTMR8 or TNS2 or NT5DC3 or FIG4 or PLPPR5 or NT5C or SGPP1 or CTDSPL2 or PTPRQ or MTMR6 or DUSP11 or PTPDC1 or PLPP7 or SGPP2 or MTMR14 or INPPL1 or PMPCA or INPP5F or NT5M or PLPP6 or SACM1L or MDP1
   Evidence: PMID 7556092
   MetaNetX MNXR102702 Closed in the default model.

29. MAR06595, EC 2.7.1.68
   ATP + phosphatidylinositol-3,5-bisphosphate => ADP + H+ + phosphatidylinositol-3,4,5-trisphosphate  (cytosol)
   Genes: PIP5K1B or PIP5K1A or PIP5KL1 or PIP5K1C
   Evidence: PMID 9211928, 10231032, 11493657, 10358929

30. MAR06556, EC 3.1.3.67
   H2O + phosphatidylinositol-3,4,5-trisphosphate => phosphatidylinositol-4,5-bisphosphate + Pi  (cytosol)
   Genes: TPTE2 or PTEN
   KEGG R04513; MetaNetX MNXR102677

31. MAR06555, EC 2.7.1.153
   ATP + phosphatidylinositol-4,5-bisphosphate => ADP + H+ + phosphatidylinositol-3,4,5-trisphosphate  (cytosol)
   Genes: (PIK3CA and PIK3R1) or PIK3CB or PIK3R2 or PIK3CG or PIK3R3 or HCST or PIK3R5 or PIK3CD or PIK3R6
   KEGG R04545; MetaNetX MNXR102715 Closed in the default model.

32. MAR06557, EC 3.1.3.-
   H2O + phosphatidylinositol-3,4,5-trisphosphate => 1-phosphatidyl-1D-myo-inositol-3,4-bisphosphate + Pi  (cytosol)
   Genes: MTMR7 or PHPT1 or MTMR1 or MTMR2 or MTMR8 or TNS2 or NT5DC3 or FIG4 or PLPPR5 or NT5C or SGPP1 or CTDSPL2 or PTPRQ or MTMR6 or DUSP11 or PTPDC1 or PLPP7 or SGPP2 or MTMR14 or INPPL1 or PMPCA or INPP5F or ASB12 or NT5M or PLPP6 or SACM1L or MDP1
   Evidence: PMID 7556092
   KEGG R09827 Closed in the default model.

33. MAR06592, EC 2.7.1.68
   1-phosphatidyl-1D-myo-inositol-3,4-bisphosphate + ATP => ADP + H+ + phosphatidylinositol-3,4,5-trisphosphate  (cytosol)
   Genes: PIP5K1B or PIP5K1A or PIP5KL1 or PIP5K1C
   Evidence: PMID 9211928, 10231032, 11493657, 10358929 Closed in the default model.

34. MAR06558, EC 3.1.3.67
   H2O + phosphatidylinositol-3,4,5-trisphosphate => phosphatidylinositol-3,5-bisphosphate + Pi  (cytosol)
   Genes: TPTE2 or PTEN
   Evidence: PMID 7556092

35. MAR06559, EC 3.1.4.11
   H2O + phosphatidylinositol-4,5-bisphosphate => 1,2-diacylglycerol-LD-PI pool + D-myo-inositol-1,4,5-trisphosphate + H+  (cytosol)
   Genes: PLCB4 or PLCH1 or PLCD4 or PLCL1 or PLCG1 or PLCB2 or PLCE1 or PLCZ1 or PLCH2 or PLCB3 or PLCL2 or PLCD3 or PLCB1 or PLCD1 or PLCG2 or PLCXD2
   KEGG R03435; MetaNetX MNXR108168 Closed in the default model.

36. MAR06560, EC 3.1.3.56
   D-myo-inositol-1,4,5-trisphosphate + H2O => 1D-myo-inositol-1,4-bisphosphate + Pi  (cytosol)
   Genes: INPP5A or INPP5K or INPP5J
   KEGG R03394; MetaNetX MNXR108142 Closed in the default model.

37. MAR06561, EC 3.1.3.57
   1D-myo-inositol-1,4-bisphosphate + H2O => 1D-myo-inositol-4-phosphate + Pi  (cytosol)
   Genes: INPP1
   KEGG R03393; MetaNetX MNXR108141

38. MAR06562, EC 3.1.3.25
   1D-myo-inositol-4-phosphate + H2O => inositol + Pi  (cytosol)
   Genes: BPNT2 or IMPA1 or IMPA2
   KEGG R01186; MetaNetX MNXR101579

39. MAR08806
   1D-myo-inositol-1,4-bisphosphate + H2O => inositol-1-phosphate + Pi  (cytosol)
   MetaNetX MNXR101567 Closed in the default model.

40. MAR06563, EC 2.7.1.127
   ATP + D-myo-inositol-1,4,5-trisphosphate => 1D-myo-inositol-1,3,4,5-tetrakisphosphate + ADP + H+  (cytosol)
   Genes: ITPKC or ITPKA or ITPKB
   KEGG R03433; MetaNetX MNXR108166

41. MAR06564, EC 3.1.3.62
   1D-myo-inositol-1,3,4,5-tetrakisphosphate + H2O => D-myo-inositol-1,4,5-trisphosphate + Pi  (cytosol)
   Genes: MINPP1
   KEGG R03434; MetaNetX MNXR108167 Closed in the default model.

42. MAR06573, EC 2.7.1.151
   ATP + D-myo-inositol-1,4,5-trisphosphate => 1D-myo-inositol-1,4,5,6-tetrakisphosphate + ADP + H+  (cytosol)
   Genes: IPMK
   KEGG R05800; MetaNetX MNXR109847

43. MAR06574, EC 2.7.1.151
   1D-myo-inositol-1,4,5,6-tetrakisphosphate + ATP => 1D-myo-inositol-1,3,4,5,6-pentakisphosphate + ADP + H+  (cytosol)
   Genes: IPMK
   KEGG R05801; MetaNetX MNXR109848

44. MAR06576, EC 2.7.1.158
   1D-myo-inositol-1,3,4,5,6-pentakisphosphate + ATP => ADP + H+ + myo-inositol-hexakisphosphate  (cytosol)
   Genes: IPPK
   KEGG R05202; MetaNetX MNXR109392

45. MAR07652, EC 2.7.4.21
   ATP + myo-inositol-hexakisphosphate => 5-pp-inspP5 + ADP  (cytosol)
   Genes: IP6K2 or PPIP5K2 or IP6K3 or PPIP5K1 or IP6K1
   KEGG R09087; MetaNetX MNXR101584

46. MAR07655, EC 3.6.1.52
   5-pp-inspP5 + H2O => H+ + myo-inositol-hexakisphosphate + Pi  (cytosol)
   Genes: NUDT10 or NUDT4 or NUDT11 or NUDT3
   KEGG R05779; MetaNetX MNXR103044 Closed in the default model.

47. MAR07656, EC 2.7.4.24
   5-pp-inspP5 + ATP => 1D-myo-inositol-bisdiphosphate-tetrakisphosphate + ADP  (cytosol)
   Genes: PPIP5K2 or PPIP5K1
   KEGG R08964; MetaNetX MNXR112453

48. MAR08835, EC 2.7.4.21
   1D-myo-inositol-bisdiphosphate-tetrakisphosphate + 2 H2O => 1D-myo-inositol-1,3,4,5,6-pentakisphosphate + H+ + Pi + PPi  (cytosol)
   Genes: IP6K2 or PPIP5K2 or IP6K3 or PPIP5K1 or IP6K1
   MetaNetX MNXR101556

49. MAR10067
   1D-myo-inositol-1,3,4,5,6-pentakisphosphate + H2O => 1D-myo-inositol-1,4,5,6-tetrakisphosphate + Pi  (cytosol)
   Genes: IPMK

50. MAR10068
   1D-myo-inositol-1,4,5,6-tetrakisphosphate + H2O => D-myo-inositol-1,4,5-trisphosphate + Pi  (cytosol)

51. MAR06565, EC 3.1.3.56, 3.1.3.86
   1D-myo-inositol-1,3,4,5-tetrakisphosphate + H2O => 1D-myo-inositol-1,3,4-trisphosphate + Pi  (cytosol)
   Genes: INPP5A or INPP5K or INPP5D or INPP5J
   KEGG R03430; MetaNetX MNXR108164

52. MAR06566, EC 2.7.1.159
   1D-myo-inositol-1,3,4-trisphosphate + ATP => 1D-myo-inositol-1,3,4,5-tetrakisphosphate + ADP + H+  (cytosol)
   Genes: ITPK1
   KEGG R03428; MetaNetX MNXR108162 Closed in the default model.

53. MAR06567, EC 2.7.1.159
   1D-myo-inositol-1,3,4-trisphosphate + ATP => 1D-myo-inositol-1,3,4,6-tetrakisphosphate + ADP + H+  (cytosol)
   Genes: ITPK1
   KEGG R03429; MetaNetX MNXR108163

54. MAR06568, EC 2.7.1.140
   1D-myo-inositol-1,3,4,6-tetrakisphosphate + ATP => 1D-myo-inositol-1,3,4,5,6-pentakisphosphate + ADP + H+  (cytosol)
   Genes: IPMK
   KEGG R03478; MetaNetX MNXR108200

55. MAR06569, EC 3.1.3.57
   1D-myo-inositol-1,3,4-trisphosphate + H2O => 1D-myo-inositol-3,4-bisphosphate + Pi  (cytosol)
   Genes: INPP1
   KEGG R03427; MetaNetX MNXR108161

56. MAR06570, EC 3.1.3.66
   1D-myo-inositol-3,4-bisphosphate + H2O => 1D-myo-inositol-3-phosphate + Pi  (cytosol)
   Genes: INPP4A or INPP4B
   KEGG R04372; MetaNetX MNXR108849

57. MAR08801
   1D-myo-inositol-1,3,4-trisphosphate + H2O => inositol-1,3-bisphosphate + Pi  (cytosol)
   MetaNetX MNXR101560

58. MAR08802
   H2O + inositol-1,3-bisphosphate => inositol-1-phosphate + Pi  (cytosol)
   Genes: MTM1
   KEGG R03330; MetaNetX MNXR101563

59. MAR08822, EC 3.1.4.11
   1-phosphatidyl-1D-myo-inositol-4-phosphate + H2O => 1,2-diacylglycerol-LD-PI pool + 1D-myo-inositol-1,4-bisphosphate + H+  (cytosol)
   Genes: PLCB4 or PLCH1 or PLCD4 or PLCL1 or PLCG1 or PLCB2 or PLCE1 or PLCZ1 or PLCH2 or PLCB3 or PLCL2 or PLCD3 or PLCB1 or PLCD1 or PLCG2 or PLCXD2
   MetaNetX MNXR102790

60. MAR08815, EC 2.7.1.68
   1-phosphatidyl-1D-myo-inositol-3-phosphate + ATP => ADP + H+ + phosphatidylinositol-3,5-bisphosphate  (cytosol)
   Genes: PIP5K1B or PIP5K1A or PIP5KL1 or PIP5K1C
   MetaNetX MNXR102709 Closed in the default model.

61. MAR06580, EC 2.7.1.68
   ATP + PI pool => 1-phosphatidyl-1D-myo-inositol-5-phosphate + ADP + H+  (Golgi apparatus)
   Genes: PIP5K1B or PIP5K1A or PIP5KL1 or PIP5K1C
   Evidence: PMID 9211928, 10231032, 11493657, 10358929
   MetaNetX MNXR102845

62. MAR06584, EC 3.1.3.67
   1-phosphatidyl-1D-myo-inositol-5-phosphate + H2O => PI pool + Pi  (Golgi apparatus)
   Genes: TPTE2 or PTEN
   Evidence: PMID 7556092, 9367831

63. MAR06581, EC 2.7.1.68
   ATP + PI pool => 1-phosphatidyl-1D-myo-inositol-5-phosphate + ADP + H+  (endoplasmic reticulum)
   Genes: PIP5K1B or PIP5K1A or PIP5KL1 or PIP5K1C
   Evidence: PMID 9211928, 10231032, 11493657, 10358929
   MetaNetX MNXR102845

64. MAR06585, EC 3.1.3.67
   1-phosphatidyl-1D-myo-inositol-5-phosphate + H2O => PI pool + Pi  (endoplasmic reticulum)
   Genes: TPTE2 or PTEN
   Evidence: PMID 7556092, 9367831
   MetaNetX MNXR103512

65. MAR08799, EC 2.7.1.151
   1D-myo-inositol-1,3,4,5-tetrakisphosphate + ATP => 1D-myo-inositol-1,3,4,5,6-pentakisphosphate + ADP + H+  (nucleus)
   Genes: IPMK
   MetaNetX MNXR101558

66. MAR08803, EC 2.7.1.151
   1D-myo-inositol-1,4,5,6-tetrakisphosphate + ATP => 1D-myo-inositol-1,3,4,5,6-pentakisphosphate + ADP + H+  (nucleus)
   Genes: IPMK
   KEGG R05801; MetaNetX MNXR95817

67. MAR08804, EC 2.7.1.151
   ATP + D-myo-inositol-1,4,5-trisphosphate => 1D-myo-inositol-1,4,5,6-tetrakisphosphate + ADP + H+  (nucleus)
   Genes: IPMK
   KEGG R05800; MetaNetX MNXR95818

68. MAR08805, EC 2.7.1.151
   ATP + D-myo-inositol-1,4,5-trisphosphate => 1D-myo-inositol-1,3,4,5-tetrakisphosphate + ADP + H+  (nucleus)
   Genes: IPMK
   KEGG R03433; MetaNetX MNXR101564

69. MAR08807, EC 3.1.3.67
   H2O + phosphatidylinositol-3,4,5-trisphosphate => phosphatidylinositol-4,5-bisphosphate + Pi  (nucleus)
   Genes: PTEN
   KEGG R04513; MetaNetX MNXR102661

70. MAR08816
   ATP + phosphatidylinositol-4,5-bisphosphate => ADP + H+ + phosphatidylinositol-3,4,5-trisphosphate  (nucleus)
   Genes: PIK3CB or PIK3CG or PIK3CA or PIK3CD
   KEGG R04545; MetaNetX MNXR102714

71. MAR08808
   H2O + phosphatidylinositol-3,4,5-trisphosphate => 1-phosphatidyl-1D-myo-inositol-3,4-bisphosphate + Pi  (nucleus)
   Genes: INPPL1 or INPP5D
   KEGG R09827; MetaNetX MNXR102678

72. MAR08809
   1-phosphatidyl-1D-myo-inositol-3,4-bisphosphate + H2O => 1-phosphatidyl-1D-myo-inositol-4-phosphate + Pi  (nucleus)
   Genes: MTM1
   KEGG R06875; MetaNetX MNXR102681

73. MAR08819
   1-phosphatidyl-1D-myo-inositol-4-phosphate + ATP => 1-phosphatidyl-1D-myo-inositol-3,4-bisphosphate + ADP + H+  (nucleus)
   Genes: (PIK3C2A and PIK3C2B) or PIK3C2G
   KEGG R05795; MetaNetX MNXR102746

74. MAR08810
   1-phosphatidyl-1D-myo-inositol-3,4-bisphosphate + H2O => 1-phosphatidyl-1D-myo-inositol-3-phosphate + Pi  (nucleus)
   Genes: INPP4A or INPP4B
   KEGG R07299; MetaNetX MNXR102683

75. MAR08812
   1-phosphatidyl-1D-myo-inositol-3-phosphate + H2O => PI pool + Pi  (nucleus)
   Genes: MTM1
   KEGG R03363; MetaNetX MNXR102704

76. MAR08829
   ATP + PI pool => 1-phosphatidyl-1D-myo-inositol-3-phosphate + ADP + H+  (nucleus)
   Genes: PIK3C3
   KEGG R03362; MetaNetX MNXR102823

77. MAR08814
   1-phosphatidyl-1D-myo-inositol-3-phosphate + ATP => 1-phosphatidyl-1D-myo-inositol-3,4-bisphosphate + ADP + H+  (nucleus)
   Genes: PIP5K1B or PIP5K1A or PIP5KL1 or PIP5K1C
   MetaNetX MNXR102706 Closed in the default model.

78. MAR08811
   1-phosphatidyl-1D-myo-inositol-3,4-bisphosphate + ATP => ADP + H+ + phosphatidylinositol-3,4,5-trisphosphate  (nucleus)
   Genes: PIP5K1B or PIP5K1A or PIP5KL1 or PIP5K1C
   MetaNetX MNXR102684 Closed in the default model.

79. MAR08830
   ATP + PI pool => 1-phosphatidyl-1D-myo-inositol-4-phosphate + ADP + H+  (nucleus)
   Genes: PI4K2B or PI4KB or PI4K2A or PI4KA
   KEGG R03361; MetaNetX MNXR102825

80. MAR08820
   1-phosphatidyl-1D-myo-inositol-4-phosphate + H2O => PI pool + Pi  (nucleus)
   KEGG R03361; MetaNetX MNXR102763 Closed in the default model.

81. MAR08831
   ATP + PI pool => 1-phosphatidyl-1D-myo-inositol-5-phosphate + ADP + H+  (nucleus)
   Genes: PIP5K1B or PIP5K1A or PIP5KL1 or PIP5K1C
   MetaNetX MNXR102844

82. MAR08826
   1-phosphatidyl-1D-myo-inositol-5-phosphate + ATP => ADP + H+ + phosphatidylinositol-4,5-bisphosphate  (nucleus)
   Genes: PIP4K2A or PIP4K2C or PIP4K2B
   KEGG R05803; MetaNetX MNXR102818

83. MAR08817
   H2O + phosphatidylinositol-4,5-bisphosphate => 1-phosphatidyl-1D-myo-inositol-4-phosphate + Pi  (nucleus)
   Genes: SYNJ2 or OCRL or INPP5E or SYNJ1 or INPP5B
   KEGG R04404; MetaNetX MNXR102718 Closed in the default model.

84. MAR08821
   1-phosphatidyl-1D-myo-inositol-4-phosphate + ATP => ADP + H+ + phosphatidylinositol-4,5-bisphosphate  (nucleus)
   Genes: PIP5K1B or PIP5K1A or PIP5KL1 or PIP5K1C
   KEGG R03469; MetaNetX MNXR102765 Closed in the default model.

85. MAR08818, EC 3.1.4.11
   H2O + phosphatidylinositol-4,5-bisphosphate => D-myo-inositol-1,4,5-trisphosphate + H+ + 1,2-diacylglycerol-LD-PI pool  (nucleus)
   Genes: PLCB4 or PLCD4 or PLCG1 or PLCB2 or PLCE1 or PLCZ1 or PLCB3 or PLCD3 or PLCB1 or PLCD1 or PLCG2
   KEGG R03435; MetaNetX MNXR102727

86. MAR08823, EC 3.1.4.11
   1-phosphatidyl-1D-myo-inositol-4-phosphate + H2O => 1D-myo-inositol-1,4-bisphosphate + H+ + 1,2-diacylglycerol-LD-PI pool  (nucleus)
   Genes: PLCB1
   MetaNetX MNXR102790 Closed in the default model.

87. MAR08833, EC 3.1.4.11
   H2O + PI pool => H+ + inositol-1-phosphate + 1,2-diacylglycerol-LD-PI pool  (nucleus)
   Genes: PLCB1
   MetaNetX MNXR102851 Closed in the default model.